One subsystem of AGORA2 Enterococcus sp GMD4E, a genome-scale metabolic model of Enterococcus sp GMD4E, version 2.01: 51 reactions and 27 genes.

- 2,3-cyclic UMP(1-) + H2O => 3-UMP(2-) + H+ in the cytosol. 2,3-Cyclic UMP 3-nucleotidohydrolase (EC 3.1.4.16), encoded by GMD4E_RS17435.
- 2,3-Cyclic CMP + H2O => 3-cmp + H+ in the cytosol. 2,3-Cyclic CMP 3-nucleotidohydrolase (EC 3.1.4.16), encoded by GMD4E_RS17435.
- 2,3-Cyclic AMP + H2O => 3-AMP(2-) + H+ in the cytosol. 2,3-Cyclic AMP 3-nucleotidohydrolase (EC 3.1.4.16), encoded by GMD4E_RS17435.
- 2,3-Cyclic GMP + H2O => 3-GMP + H+ in the cytosol. 2,3-Cyclic GMP 3-nucleotidohydrolase (EC 3.1.4.16), encoded by GMD4E_RS17435.
- AMP + ATP <=> 2 ADP in the cytosol. Adenylate Kinase (EC 2.7.4.3), encoded by GMD4E_RS19890.
- AMP + triphosphate(5-) <=> ADP + Diphosphate in the cytosol. adenylate kinase (Inorganic triphosphate) (EC 2.7.4.3), encoded by GMD4E_RS19890.
- ATP => 3,5-cyclic AMP(1-) + Diphosphate in the cytosol. Adenylate Cyclase (EC 4.6.1.1), encoded by GMD4E_RS13675 or GMD4E_RS13675.
- H2O + adenosine 3,5-bismonophosphate(4-) => AMP + phosphate in the cytosol. 3, 5-Bisphosphate Nucleotidase (EC 3.1.3.7, 3.1.3.97), no gene assigned.
- ATP + Cytidine => ADP + CMP + H+ in the cytosol. ATPcytidine 5-Phosphotransferase (EC 2.7.1.213, 2.7.1.48), encoded by GMD4E_RS12400.
- Cytidine + GTP => CMP + GDP + H+ in the cytosol. cytidine kinase (GTP) (EC 2.7.1.213, 2.7.1.48), encoded by GMD4E_RS12400.
- ATP + CMP <=> ADP + CDP in the cytosol. Cytidylate Kinase (CMP) (EC 2.7.4.14, 2.7.4.25), encoded by GMD4E_RS16575.
- ATP + CDP <=> ADP + CTP in the cytosol. Nucleoside-Diphosphate Kinase (ATP:CDP) (EC 2.7.4.6), encoded by GMD4E_RS21810.
- CTP + Reduced thioredoxin => dCTP + H2O + Oxidized thioredoxin in the cytosol. ribonucleoside-triphosphate reductase (CTP) (EC 1.17.4.2), encoded by GMD4E_RS17800.
- ATP + dCDP <=> ADP + dCTP in the cytosol. Nucleoside-Diphosphate Kinase (ATP:dCDP) (EC 2.7.4.6), encoded by GMD4E_RS21810.
- CDP + Reduced thioredoxin => dCDP + H2O + Oxidized thioredoxin in the cytosol. Ribonucleoside-Diphosphate Reductase (CDP) (EC 1.17.4.1), encoded by GMD4E_RS13855 and GMD4E_RS21900 and GMD4E_RS13850.
- ATP + dCMP <=> ADP + dCDP in the cytosol. Cytidylate Kinase (dCMP) (EC 2.7.4.13, 2.7.4.14, 2.7.4.25), encoded by GMD4E_RS16575.
- ATP + 2-deoxyadenosine => ADP + dAMP(2-) + H+ in the cytosol. Deoxyadenosine Kinase (EC 2.7.1.145, 2.7.1.74, 2.7.1.76), encoded by (GMD4E_RS21770 or GMD4E_RS12655 or GMD4E_RS16110) and (GMD4E_RS16110 or GMD4E_RS12655 or GMD4E_RS21770).
- ATP + dAMP(2-) <=> ADP + dADP in the cytosol. ATP:AMP Phosphotransferase Ec:2.7.4.11, encoded by GMD4E_RS19890.
- dATP + GMP <=> dADP + GDP in the cytosol. guanylate kinase (GMPdATP) (EC 2.7.4.8), encoded by GMD4E_RS13290 or GMD4E_RS15200.
- ATP + dADP <=> ADP + dATP in the cytosol. Nucleoside-Diphosphate Kinase (ATP:dADP) (EC 2.7.4.6), encoded by GMD4E_RS21810.
- ATP + Deoxyuridine => ADP + dUMP + H+ in the cytosol. Deoxyuridine Kinase (ATP:Deoxyuridine) (EC 2.7.1.145, 2.7.1.21), encoded by GMD4E_RS20560.
- dUMP + 5,10-Methylenetetrahydrofolate => 7,8-Dihydrofolate + dTMP in the cytosol. Thymidylate Synthase (EC 2.1.1.45), encoded by GMD4E_RS15365.
- ATP + dTMP => ADP + dTDP in the cytosol. DTMP Kinase (EC 2.7.4.12, 2.7.4.13, 2.7.4.9), encoded by GMD4E_RS17760.
- ATP + dTDP <=> ADP + dTTP in the cytosol. Nucleoside-Diphosphate Kinase (ATP:dTDP) (EC 2.7.4.6), encoded by GMD4E_RS21810.
- Deoxyuridine + phosphate <=> 2-Deoxy-D-ribose 1-phosphate + uracil in the cytosol. Deoxyuridine Phosphorylase (EC 2.4.2.1, 2.4.2.2, 2.4.2.3, 2.4.2.4), encoded by (GMD4E_RS19735 or GMD4E_RS19740) or GMD4E_RS19695.
- ATP + GDP <=> ADP + GTP in the cytosol. Nucleoside-Diphosphate Kinase (ATP:GDP) (EC 2.7.4.6), encoded by GMD4E_RS21810.
- ATP + UDP <=> ADP + UTP in the cytosol. Nucleoside-Diphosphate Kinase (ATP:UDP) (EC 2.7.4.6), encoded by GMD4E_RS21810.
- ATP + Ammonium + UTP => ADP + CTP + 2 H+ + phosphate in the cytosol. CTP Synthase (NH3) (EC 6.3.4.2), encoded by GMD4E_RS20210.
- Cytidine + UTP => CMP + H+ + UDP in the cytosol. UTPcytidine 5-phosphotransferase (EC 2.7.1.48), encoded by GMD4E_RS12400.
- Reduced thioredoxin + UTP => dUTP + H2O + Oxidized thioredoxin in the cytosol. ribonucleoside-triphosphate reductase (UTP) (EC 1.17.4.2), encoded by GMD4E_RS17800.
- ATP + dUDP <=> ADP + dUTP in the cytosol. Nucleoside-Diphosphate Kinase (ATP:dUDP) (EC 2.7.4.6), encoded by GMD4E_RS21810.
- Adenosine + phosphate <=> Adenine + alpha-D-Ribose 1-phosphate in the cytosol. Purine-Nucleoside Phosphorylase (Adenosine) (EC 2.4.2.1), encoded by GMD4E_RS19740 or GMD4E_RS19735.
- Adenine + H2O + H+ => Hypoxanthine + Ammonium in the cytosol. adenine deaminase (EC 3.5.4.2), encoded by GMD4E_RS13485.
- phosphate + xanthosine <=> alpha-D-Ribose 1-phosphate + Xanthine in the cytosol. Purine-Nucleoside Phosphorylase (Xanthosine) (EC 2.4.2.-, 2.4.2.1), encoded by GMD4E_RS19735 or GMD4E_RS19740.
- ADP + Reduced thioredoxin => dADP + H2O + Oxidized thioredoxin in the cytosol. Ribonucleoside-Diphosphate Reductase (ADP) (EC 1.17.4.1), encoded by GMD4E_RS13850 and GMD4E_RS21900 and GMD4E_RS13855.
- GDP + Reduced thioredoxin => dGDP + H2O + Oxidized thioredoxin in the cytosol. Ribonucleoside-Diphosphate Reductase (GDP) (EC 1.17.4.1), encoded by GMD4E_RS21900 and GMD4E_RS13855 and GMD4E_RS13850.
- ATP + dGMP <=> ADP + dGDP in the cytosol. Deoxyguanylate Kinase (dGMP:ATP) (EC 2.7.4.12, 2.7.4.13, 2.7.4.8), encoded by GMD4E_RS13290 or GMD4E_RS15200.
- ATP + dGDP <=> ADP + dGTP in the cytosol. Nucleoside-Diphosphate Kinase (ATP:dGDP) (EC 2.7.4.6), encoded by GMD4E_RS21810.
- Reduced thioredoxin + UDP => dUDP + H2O + Oxidized thioredoxin in the cytosol. Ribonucleoside-Diphosphate Reductase (UDP) (EC 1.17.4.1), encoded by GMD4E_RS13855 and GMD4E_RS21900 and GMD4E_RS13850.
- ATP + Reduced thioredoxin => dATP + H2O + Oxidized thioredoxin in the cytosol. ribonucleoside-triphosphate reductase (ATP) (EC 1.17.4.2), encoded by GMD4E_RS17800.
- GTP + Reduced thioredoxin => dGTP + H2O + Oxidized thioredoxin in the cytosol. ribonucleoside-triphosphate reductase (GTP) (EC 1.17.4.2), encoded by GMD4E_RS17800.
- ATP + Thymidine => ADP + dTMP + H+ in the cytosol. Thymidine Kinase (ATP:Thymidine) (EC 2.7.1.145, 2.7.1.21), encoded by GMD4E_RS20560.
- ATP + UMP <=> ADP + UDP in the cytosol. UMP Kinase (EC 2.7.4.14, 2.7.4.22, 2.7.4.4), no gene assigned.
- ATP + Deoxyguanosine => ADP + dGMP + H+ in the cytosol. ATP:Deoxyguanosine 5-Phosphotransferase (EC 2.7.1.113), encoded by (GMD4E_RS16110 or GMD4E_RS12655 or GMD4E_RS21770) and (GMD4E_RS12655 or GMD4E_RS21770 or GMD4E_RS16110).
- L-aspartate + GTP + IMP => N6-(1,2-Dicarboxyethyl)-AMP + GDP + 2 H+ + phosphate in the cytosol. Adenylosuccinate Synthase (EC 6.3.4.4), encoded by GMD4E_RS21245.
- Cytidine + ITP(3-) => CMP + H+ + IDP(3-) in the cytosol. ITPcytidine 5-phosphotransferase (EC 2.7.4.14), encoded by GMD4E_RS16575.
- ATP + IDP(3-) <=> ADP + ITP(3-) in the cytosol. Nucleoside-Diphosphate Kinase (ATP:IDP) (EC 2.7.4.6), encoded by GMD4E_RS21810.
- ATP + GMP <=> ADP + GDP in the cytosol. Guanylate Kinase (GMP:ATP) (EC 2.7.4.8), encoded by GMD4E_RS15200 or GMD4E_RS13290.
- GMP + 2 H+ + NADPH => IMP + NADP+ + Ammonium in the cytosol. GMP Reductase (EC 1.7.1.7), encoded by GMD4E_RS19145.
- H2O + IMP + NAD+ => H+ + NADH + Xanthosine 5-phosphate in the cytosol. IMP Dehydrogenase (EC 1.1.1.205), encoded by GMD4E_RS17155.
- ATP + L-glutamine + H2O + Xanthosine 5-phosphate => AMP + L-glutamate + GMP + 2 H+ + Diphosphate in the cytosol. GMP Synthase (EC 6.3.5.2), encoded by GMD4E_RS19675.

Subsystem: Nucleotide interconversion